AGORA 1.03 Enterococcus sp. 7L76: NAD metabolism
Organism: Enterococcus sp. 7L76
10 reactions and 8 genes.

reaction | equation | compartment | EC | gene rule | PMID
NADK: NAD Kinase | ATP + NAD+ -> ADP + H+ + NADP+ | cytosol | 2.7.1.23 | 657310.3.peg.980 | -
NADK2: NAD kinase (dTTP) | dTTP + NAD+ -> dTDP + H+ + NADP+ | cytosol | 2.7.1.23 | 657310.3.peg.980 | -
PNP: Purine-Nucleoside Phosphorylase | phosphate + N-Ribosylnicotinamide <-> H+ + Nicotinamide + alpha-D-Ribose 1-phosphate | cytosol | 2.4.2, 2.4.2.1 | 657310.3.peg.760 and 657310.3.peg.761 | -
NNAM: nicotinamidase | H2O + Nicotinamide -> Nicotinate + Ammonium | cytosol | 3.5.1.19 | 657310.3.peg.2176 | -
NAPRT: NAPRTase | H+ + Nicotinate + 5-Phospho-alpha-D-ribose 1-diphosphate -> Nicotinate D-ribonucleotide + Diphosphate | cytosol | 2.4.2.11 | 657310.3.peg.912 | -
NNATr: Nicotinate-Nucleotide Adenylyltransferase | ATP + H+ + Nicotinate D-ribonucleotide -> Deamino-NAD+ + Diphosphate | cytosol | 2.7.7.1, 2.7.7.18 | 657310.3.peg.1125 | -
NADS1: NAD synthase (nh3) | ATP + Deamino-NAD+ + Ammonium -> AMP + H+ + NAD+ + Diphosphate | cytosol | 6.3.1.5, 6.3.5.1 | 657310.3.peg.911 | -
NADS2: NAD Synthase (Glutamine-Hydrolysing) | ATP + Deamino-NAD+ + L-glutamine + H2O -> AMP + L-glutamate(1-) + H+ + NAD+ + Diphosphate | cytosol | 6.3.5.1 | - | -
NT5C: Nicotinate D-Ribonucleotide Phosphohydrolase | H2O + Nicotinate D-ribonucleotide -> Nicotinate D-ribonucleoside + phosphate | cytosol | 3.1.3.-, 3.1.3.5 | 657310.3.peg.2675 | -
NP1_r: nucleotide phosphatase | H+ + Nicotinate + alpha-D-Ribose 1-phosphate <-> Nicotinate D-ribonucleoside + phosphate | cytosol | 2.4.2.1 | 657310.3.peg.760 and 657310.3.peg.761 | -